One subsystem of Lactobacillus aviarius strain UMNLAv5 (Tjmoutinho/Lactobacillus), a genome-scale metabolic model of Ligilactobacillus aviarius: 36 reactions and 31 genes.
The model file names no subsystems; reactions are grouped by the subsystem or pathway that their identifiers have in BiGG, VMH, KEGG or MetaCyc, so a group may be only a fragment of its pathway.

1. ATP:CMP phosphotransferase, EC 2.7.4.14, 2.7.4.25
   ATP + CMP + H+ <=> ADP + CDP  (cytosol)
   Genes: 1606__SBML_DOT2SBML_DOT__peg_._416

2. 2'-Deoxycytidine diphosphate:oxidized-thioredoxin 2'-oxidoreductase, EC 1.17.4.1
   CDP + trdrd => H2O + dCDP + trdox  (cytosol)
   Genes: 1606__SBML_DOT2SBML_DOT__peg_._1156 and 1606__SBML_DOT2SBML_DOT__peg_._1157 and 1606__SBML_DOT2SBML_DOT__peg_._1158

3. ATP:dCMP phosphotransferase, EC 2.7.4.14, 2.7.4.25
   ATP + H+ + dCMP <=> ADP + dCDP  (cytosol)
   Genes: 1606__SBML_DOT2SBML_DOT__peg_._416

4. NADPH:oxidized-thioredoxin oxidoreductase, EC 1.6.4.5, 1.8.1.9
   NADPH + H+ + trdox <=> NADP + trdrd  (cytosol)
   Genes: 1606__SBML_DOT2SBML_DOT__peg_._1285 or 1606__SBML_DOT2SBML_DOT__peg_._841

5. 2'-Deoxyuridine 5'-diphosphate:oxidized-thioredoxin 2'-oxidoreductase, EC 1.17.4.1
   UDP + trdrd => H2O + dUDP + trdox  (cytosol)
   Genes: 1606__SBML_DOT2SBML_DOT__peg_._1156 and 1606__SBML_DOT2SBML_DOT__peg_._1157 and 1606__SBML_DOT2SBML_DOT__peg_._1158

6. ATP:dUMP phosphotransferase, EC 2.7.4.4, 2.7.4.9
   ATP + H+ + dUMP <=> ADP + dUDP  (cytosol)
   Genes: 1606__SBML_DOT2SBML_DOT__peg_._654

7. 2'-Deoxyuridine 5'-triphosphate:oxydized-thioredoxin 2'-oxidoreductase, EC 1.17.4.2
   CTP + trdrd => H2O + dCTP + trdox  (cytosol)

8. Cytosine aminohydrolase, EC 3.5.4.1
   H2O + H+ + Cytosine => NH3 + Uracil  (cytosol)
   Genes: 1606__SBML_DOT2SBML_DOT__peg_._1054

9. uracil hydro-lyase (adding D-ribose 5-phosphate;pseudouridine-5'-phosphate-forming), EC 3.2.-.-, 4.2.1.70
   Uracil + ribose-5-phosphate => H2O + Pseudouridine 5'-phosphate  (cytosol)
   Genes: 1606__SBML_DOT2SBML_DOT__peg_._1437 and 1606__SBML_DOT2SBML_DOT__peg_._411 and 1606__SBML_DOT2SBML_DOT__peg_._993

10. UMP:diphosphate phospho-alpha-D-ribosyltransferase, EC 2.4.2.9
   Uracil + PRPP => PPi + H+ + UMP  (cytosol)
   Genes: 1606__SBML_DOT2SBML_DOT__peg_._1438 and 1606__SBML_DOT2SBML_DOT__peg_._91

11. GTP:uridine 5'-phosphotransferase, EC 2.7.1.48
   GTP + Uridine <=> GDP + H+ + UMP  (cytosol)
   Genes: 1606__SBML_DOT2SBML_DOT__peg_._366

12. ATP:UMP phosphotransferase, EC 2.7.4.14, 2.7.4.22, 2.7.4.4
   ATP + H+ + UMP <=> ADP + UDP  (cytosol)
   Genes: (1606__SBML_DOT2SBML_DOT__peg_._1034 or 1606__SBML_DOT2SBML_DOT__peg_._1129) or 1606__SBML_DOT2SBML_DOT__peg_._654

13. ATP:uridine 5'-phosphotransferase, EC 2.7.1.48
   ATP + Uridine <=> ADP + H+ + UMP  (cytosol)
   Genes: 1606__SBML_DOT2SBML_DOT__peg_._366

14. ITP:uridine 5'-phosphotransferase, EC 2.7.1.48
   ITP + Uridine <=> H+ + IDP + UMP  (cytosol)
   Genes: 1606__SBML_DOT2SBML_DOT__peg_._366

15. ITP:cytidine 5'-phosphotransferase, EC 2.7.1.48
   ITP + Cytidine <=> CMP + H+ + IDP  (cytosol)
   Genes: 1606__SBML_DOT2SBML_DOT__peg_._416

16. dCMP aminohydrolase, EC 3.5.4.12
   H2O + H+ + dCMP => NH3 + dUMP  (cytosol)
   Genes: 1606__SBML_DOT2SBML_DOT__peg_._1353

17. ATP:deoxyuridine 5'-phosphotransferase, EC 2.7.1.21
   ATP + Deoxyuridine <=> ADP + H+ + dUMP  (cytosol)
   Genes: 1606__SBML_DOT2SBML_DOT__peg_._95

18. 5,10-Methylenetetrahydrofolate:dUMP C-methyltransferase, EC 2.1.1.45
   5-10-Methylenetetrahydrofolate + dUMP => dTMP + Dihydrofolate  (cytosol)
   Genes: 1606__SBML_DOT2SBML_DOT__peg_._425

19. ATP:thymidine 5'-phosphotransferase, EC 2.7.1.21
   ATP + Thymidine <=> ADP + H+ + dTMP  (cytosol)
   Genes: 1606__SBML_DOT2SBML_DOT__peg_._95

20. ATP:dTMP phosphotransferase, EC 2.7.4.12, 2.7.4.13, 2.7.4.9
   ATP + H+ + dTMP <=> ADP + dTDP  (cytosol)
   Genes: 1606__SBML_DOT2SBML_DOT__peg_._1167

21. Orotidine-5'-phosphate:diphosphate phospho-alpha-D-ribosyl-transferase, EC 2.4.2.10
   PRPP + Orotate => PPi + H+ + Orotidylic acid  (cytosol)
   Genes: 1606__SBML_DOT2SBML_DOT__peg_._1445 or 1606__SBML_DOT2SBML_DOT__peg_._1430

22. orotidine-5'-phosphate carboxy-lyase (UMP-forming), EC 4.1.1.23
   H+ + Orotidylic acid => CO2 + UMP  (cytosol)
   Genes: 1606__SBML_DOT2SBML_DOT__peg_._1444

23. (S)-Dihydroorotate amidohydrolase, EC 3.5.2.3
   H2O + S-Dihydroorotate <=> H+ + N-Carbamoyl-L-aspartate  (cytosol)
   Genes: 1606__SBML_DOT2SBML_DOT__peg_._1440

24. GTP:cytidine 5'-phosphotransferase, EC 2.7.1.-, 2.7.1.48
   GTP + Cytidine <=> GDP + CMP + H+  (cytosol)
   Genes: 1606__SBML_DOT2SBML_DOT__peg_._366

25. 2',3'-Cyclic CMP 3'-nucleotidohydrolase, EC 3.1.4.16
   H2O + 2',3'-Cyclic CMP => H+ + 3'-CMP  (cytosol)
   Genes: 1606__SBML_DOT2SBML_DOT__peg_._1011

26. 2',3'-Cyclic UMP 3'-nucleotidohydrolase, EC 3.1.4.16
   H2O + 2',3'-Cyclic UMP => H+ + 3'-UMP  (cytosol)
   Genes: 1606__SBML_DOT2SBML_DOT__peg_._1011

27. UTP:L-glutamine amido-ligase (ADP-forming), EC 6.3.4.2
   H2O + ATP + L-Glutamine + UTP => ADP + Phosphate + L-Glutamate + CTP + 2 H+  (cytosol)
   Genes: 1606__SBML_DOT2SBML_DOT__peg_._834

28. UTP:ammonia ligase(ADP-forming), EC 6.3.4.2
   ATP + NH3 + UTP <=> ADP + Phosphate + CTP + 2 H+  (cytosol)
   Genes: 1606__SBML_DOT2SBML_DOT__peg_._834

29. 5-Methylcytosine aminohydrolase, EC 3.5.4.1
   H2O + H+ + 5-Methylcytosine => NH3 + Thymine  (cytosol)
   Genes: 1606__SBML_DOT2SBML_DOT__peg_._1054

30. hydrogen-carbonate:L-glutamine amido-ligase (ADP-forming, carbamate-phosphorylating), EC 6.3.5.5
   H2O + 2 ATP + L-Glutamine + H2CO3 => 2 ADP + Phosphate + L-Glutamate + 2 H+ + Carbamoylphosphate  (cytosol)
   Genes: 1606__SBML_DOT2SBML_DOT__peg_._1441 and 1606__SBML_DOT2SBML_DOT__peg_._1442

31. Carbamoyl-phosphate:L-aspartate carbamoyltransferase, EC 2.1.3.2
   L-Aspartate + Carbamoylphosphate => Phosphate + H+ + N-Carbamoyl-L-aspartate  (cytosol)
   Genes: 1606__SBML_DOT2SBML_DOT__peg_._1439

32. ATP:cytidine 5'-phosphotransferase, EC 2.7.1.-, 2.7.1.213, 2.7.1.48
   ATP + Cytidine <=> ADP + CMP + H+  (cytosol)
   Genes: 1606__SBML_DOT2SBML_DOT__peg_._366

33. UTP:cytidine 5'-phosphotransferase, EC 2.7.1.48
   UTP + Cytidine <=> UDP + CMP + H+  (cytosol)
   Genes: 1606__SBML_DOT2SBML_DOT__peg_._366

34. Deoxycytidine aminohydrolase, EC 3.5.4.14, 3.5.4.5
   H2O + H+ + Deoxycytidine => NH3 + Deoxyuridine  (cytosol)
   Genes: 1606__SBML_DOT2SBML_DOT__peg_._1381

35. Cytidine aminohydrolase, EC 3.5.4.5
   H2O + H+ + Cytidine => NH3 + Uridine  (cytosol)
   Genes: 1606__SBML_DOT2SBML_DOT__peg_._1381

36. dUTP nucleotidohydrolase, EC 3.6.1.19, 3.6.1.23
   H2O + dUTP => PPi + 2 H+ + dUMP  (cytosol)
   Genes: 1606__SBML_DOT2SBML_DOT__peg_._968

Genes: 1606__SBML_DOT2SBML_DOT__peg_._416, 1606__SBML_DOT2SBML_DOT__peg_._1444, 1606__SBML_DOT2SBML_DOT__peg_._1054, 1606__SBML_DOT2SBML_DOT__peg_._1353, 1606__SBML_DOT2SBML_DOT__peg_._1445, 1606__SBML_DOT2SBML_DOT__peg_._1430, 1606__SBML_DOT2SBML_DOT__peg_._1440, 1606__SBML_DOT2SBML_DOT__peg_._366, 1606__SBML_DOT2SBML_DOT__peg_._1011, 1606__SBML_DOT2SBML_DOT__peg_._95, 1606__SBML_DOT2SBML_DOT__peg_._1437, 1606__SBML_DOT2SBML_DOT__peg_._411, 1606__SBML_DOT2SBML_DOT__peg_._993, 1606__SBML_DOT2SBML_DOT__peg_._1438, 1606__SBML_DOT2SBML_DOT__peg_._91, 1606__SBML_DOT2SBML_DOT__peg_._834, 1606__SBML_DOT2SBML_DOT__peg_._1439, 1606__SBML_DOT2SBML_DOT__peg_._1441, 1606__SBML_DOT2SBML_DOT__peg_._1442, 1606__SBML_DOT2SBML_DOT__peg_._654, 1606__SBML_DOT2SBML_DOT__peg_._1381, 1606__SBML_DOT2SBML_DOT__peg_._1156, 1606__SBML_DOT2SBML_DOT__peg_._1157, 1606__SBML_DOT2SBML_DOT__peg_._1158, 1606__SBML_DOT2SBML_DOT__peg_._1034, 1606__SBML_DOT2SBML_DOT__peg_._1129, 1606__SBML_DOT2SBML_DOT__peg_._968, 1606__SBML_DOT2SBML_DOT__peg_._1167, 1606__SBML_DOT2SBML_DOT__peg_._1285, 1606__SBML_DOT2SBML_DOT__peg_._841, 1606__SBML_DOT2SBML_DOT__peg_._425

Subsystem: Pyrimidine metabolism